Peptidoglycan biosynthesis - Rhodococcus sp. P1Y
KEGG pathway rhop00550
Organism: Rhodococcus sp. P1Y (Prokaryotes > Bacteria > Actinomycetota > Rhodococcus)
Projected from a reference pathway through KEGG orthologs, so not all of it need apply to this organism.
Class: Metabolism > Glycan biosynthesis and metabolism

[Reactions]
- UDP-N-acetyl-alpha-D-glucosamine => UDP-N-acetyl-3-(1-carboxyvinyl)-D-glucosamine. Phosphoenolpyruvate + UDP-N-acetyl-alpha-D-glucosamine <=> UDP-N-acetyl-3-(1-carboxyvinyl)-D-glucosamine + Orthophosphate (R00660, EC 2.5.1.7). Catalysed by UDP-N-acetylglucosamine 1-carboxyvinyltransferase: murA (D8W71_22790).
- UDP-N-acetyl-3-(1-carboxyvinyl)-D-glucosamine => UDP-N-acetylmuramate. UDP-N-acetylmuramate + NAD+ <=> UDP-N-acetyl-3-(1-carboxyvinyl)-D-glucosamine + NADH + H+ (R03191, EC 1.3.1.98). Catalysed by UDP-N-acetylmuramate dehydrogenase: D8W71_25390.
- UDP-N-acetylmuramate => UDP-N-acetylmuramoyl-L-alanine. ATP + UDP-N-acetylmuramate + L-Alanine <=> ADP + Orthophosphate + UDP-N-acetylmuramoyl-L-alanine (R03193, EC 6.3.2.8). Catalysed by UDP-N-acetylmuramate--alanine ligase: D8W71_18715.
- UDP-N-acetylmuramoyl-L-alanine => UDP-N-acetylmuramoyl-L-alanyl-D-glutamate. ATP + UDP-N-acetylmuramoyl-L-alanine + D-Glutamate <=> ADP + Orthophosphate + UDP-N-acetylmuramoyl-L-alanyl-D-glutamate (R02783, EC 6.3.2.9). Catalysed by UDP-N-acetylmuramoylalanine--D-glutamate ligase: D8W71_18730.
- UDP-N-acetylmuramoyl-L-alanyl-gamma-D-glutamyl-L-lysine + D-Alanyl-D-alanine => UDPMurNAc(oyl-L-Ala-D-gamma-Glu-L-Lys-D-Ala-D-Ala). ATP + UDP-N-acetylmuramoyl-L-alanyl-gamma-D-glutamyl-L-lysine + D-Alanyl-D-alanine <=> ADP + Orthophosphate + UDPMurNAc(oyl-L-Ala-D-gamma-Glu-L-Lys-D-Ala-D-Ala) (R04573, EC 6.3.2.10). Catalysed by UDP-N-acetylmuramoyl-tripeptide--D-alanyl-D-alanine ligase: D8W71_18740.
- UDPMurNAc(oyl-L-Ala-D-gamma-Glu-L-Lys-D-Ala-D-Ala) + di-trans,poly-cis-Undecaprenyl phosphate => MurAc(oyl-L-Ala-D-gamma-Glu-L-Lys-D-Ala-D-Ala)-diphospho-undecaprenol. UDPMurNAc(oyl-L-Ala-D-gamma-Glu-L-Lys-D-Ala-D-Ala) + di-trans,poly-cis-Undecaprenyl phosphate <=> UMP + MurAc(oyl-L-Ala-D-gamma-Glu-L-Lys-D-Ala-D-Ala)-diphospho-undecaprenol (R05629, EC 2.7.8.13). Catalysed by phospho-N-acetylmuramoyl-pentapeptide-transferase: D8W71_18735, D8W71_26850.
- MurAc(oyl-L-Ala-D-gamma-Glu-L-Lys-D-Ala-D-Ala)-diphospho-undecaprenol => Undecaprenyl-diphospho-N-acetylmuramoyl-(N-acetylglucosamine)-L-alanyl-gamma-D-glutamyl-L-lysyl-D-alanyl-D-alanine. MurAc(oyl-L-Ala-D-gamma-Glu-L-Lys-D-Ala-D-Ala)-diphospho-undecaprenol + UDP-N-acetyl-alpha-D-glucosamine <=> Undecaprenyl-diphospho-N-acetylmuramoyl-(N-acetylglucosamine)-L-alanyl-gamma-D-glutamyl-L-lysyl-D-alanyl-D-alanine + UDP (R05662, EC 2.4.1.227). Catalysed by UDP-N-acetylglucosamine--N-acetylmuramyl-(pentapeptide) pyrophosphoryl-undecaprenol N-acetylglucosamine transferase: murG (D8W71_18720).
- Undecaprenyl-diphospho-N-acetylmuramoyl-(N-acetylglucosamine)-L-alanyl-gamma-D-glutamyl-L-lysyl-D-alanyl-D-alanine => Undecaprenyl-diphospho-N-acetylmuramoyl-(N-acetylglucosamine)-L-alanyl-D-isoglutaminyl-L-lysyl-D-alanyl-D-alanine. ATP + Undecaprenyl-diphospho-N-acetylmuramoyl-(N-acetylglucosamine)-L-alanyl-gamma-D-glutamyl-L-lysyl-D-alanyl-D-alanine + Ammonia <=> ADP + Orthophosphate + Undecaprenyl-diphospho-N-acetylmuramoyl-(N-acetylglucosamine)-L-alanyl-D-isoglutaminyl-L-lysyl-D-alanyl-D-alanine (R05030, EC 6.3.5.13). Catalysed by lipid II isoglutaminyl synthase (glutamine-hydrolysing): D8W71_00890; lipid II isoglutaminyl synthase (glutamine-hydrolysing): D8W71_00885.
- UDP-N-acetylmuramoyl-L-alanyl-D-glutamate => UDP-N-acetylmuramoyl-L-alanyl-gamma-D-glutamyl-meso-2,6-diaminopimelate. ATP + UDP-N-acetylmuramoyl-L-alanyl-D-glutamate + meso-2,6-Diaminoheptanedioate <=> ADP + Orthophosphate + UDP-N-acetylmuramoyl-L-alanyl-gamma-D-glutamyl-meso-2,6-diaminopimelate (R02788, EC 6.3.2.13). Catalysed by UDP-N-acetylmuramoyl-L-alanyl-D-glutamate--2,6-diaminopimelate ligase: D8W71_18745.
- UDP-N-acetylmuramoyl-L-alanyl-gamma-D-glutamyl-meso-2,6-diaminopimelate + D-Alanyl-D-alanine => UDP-N-acetylmuramoyl-L-alanyl-D-glutamyl-6-carboxy-L-lysyl-D-alanyl-D-alanine. ATP + UDP-N-acetylmuramoyl-L-alanyl-gamma-D-glutamyl-meso-2,6-diaminopimelate + D-Alanyl-D-alanine <=> ADP + Orthophosphate + UDP-N-acetylmuramoyl-L-alanyl-D-glutamyl-6-carboxy-L-lysyl-D-alanyl-D-alanine (R04617, EC 6.3.2.10). Catalysed by UDP-N-acetylmuramoyl-tripeptide--D-alanyl-D-alanine ligase: D8W71_18740.
- UDP-N-acetylmuramoyl-L-alanyl-D-glutamyl-6-carboxy-L-lysyl-D-alanyl-D-alanine + di-trans,poly-cis-Undecaprenyl phosphate => Undecaprenyl-diphospho-N-acetylmuramoyl-L-alanyl-D-glutamyl-meso-2,6-diaminopimeloyl-D-alanyl-D-alanine. UDP-N-acetylmuramoyl-L-alanyl-D-glutamyl-6-carboxy-L-lysyl-D-alanyl-D-alanine + di-trans,poly-cis-Undecaprenyl phosphate <=> UMP + Undecaprenyl-diphospho-N-acetylmuramoyl-L-alanyl-D-glutamyl-meso-2,6-diaminopimeloyl-D-alanyl-D-alanine (R05630, EC 2.7.8.13). Catalysed by phospho-N-acetylmuramoyl-pentapeptide-transferase: D8W71_18735, D8W71_26850.
- Undecaprenyl-diphospho-N-acetylmuramoyl-L-alanyl-D-glutamyl-meso-2,6-diaminopimeloyl-D-alanyl-D-alanine => Undecaprenyl-diphospho-N-acetylmuramoyl-(N-acetylglucosamine)-L-alanyl-D-glutamyl-meso-2,6-diaminopimeloyl-D-alanyl-D-alanine. Undecaprenyl-diphospho-N-acetylmuramoyl-L-alanyl-D-glutamyl-meso-2,6-diaminopimeloyl-D-alanyl-D-alanine + UDP-N-acetyl-alpha-D-glucosamine <=> Undecaprenyl-diphospho-N-acetylmuramoyl-(N-acetylglucosamine)-L-alanyl-D-glutamyl-meso-2,6-diaminopimeloyl-D-alanyl-D-alanine + UDP (R05032, EC 2.4.1.227). Catalysed by UDP-N-acetylglucosamine--N-acetylmuramyl-(pentapeptide) pyrophosphoryl-undecaprenol N-acetylglucosamine transferase: murG.
- UDP-N-acetyl-3-(1-carboxyvinyl)-D-glucosamine => UDP-N-acetylmuramate. UDP-N-acetylmuramate + NADP+ <=> UDP-N-acetyl-3-(1-carboxyvinyl)-D-glucosamine + NADPH + H+ (R03192, EC 1.3.1.98). Catalysed by UDP-N-acetylmuramate dehydrogenase: D8W71_25390.
- D-Alanine <=> D-Alanyl-D-alanine. ATP + 2 D-Alanine <=> ADP + Orthophosphate + D-Alanyl-D-alanine (R01150, EC 6.3.2.4). Catalysed by D-alanine-D-alanine ligase: D8W71_12185, D8W71_14815.
- trans,trans-Farnesyl diphosphate => di-trans,poly-cis-Undecaprenyl diphosphate. trans,trans-Farnesyl diphosphate + 8 Isopentenyl diphosphate <=> di-trans,poly-cis-Undecaprenyl diphosphate + 8 Diphosphate (R06447, EC 2.5.1.31). Catalysed by undecaprenyl diphosphate synthase: D8W71_19610.
- di-trans,poly-cis-Undecaprenyl diphosphate => di-trans,poly-cis-Undecaprenyl phosphate. di-trans,poly-cis-Undecaprenyl diphosphate + H2O <=> di-trans,poly-cis-Undecaprenyl phosphate + Orthophosphate (R05627, EC 3.6.1.27). Catalysed by undecaprenyl-diphosphatase: D8W71_16930.

[Other genes on the map]
- D8W71_03435: FtsW/RodA/SpoVE family cell cycle protein [K03588; EC 2.4.99.28]
- ftsW (D8W71_18725): putative lipid II flippase FtsW [K03588; EC 2.4.99.28]
- D8W71_18750: penicillin-binding protein 2 [K03587; EC 3.4.16.4]
- D8W71_03440: penicillin-binding protein 2 [K05364]
- D8W71_13375: D-alanyl-D-alanine carboxypeptidase [K07258; EC 3.4.16.4]
- dacB (D8W71_27260): D-alanyl-D-alanine carboxypeptidase/D-alanyl-D-alanine-endopeptidase [K07259; EC 3.4.16.4, 3.4.21.-]
